Veillonella sp. 3_1_44 (cgj-tang/MAMBO_MCMC_run): Fatty acid synthesis
Organism: Veillonella sp.
61 reactions and 5 genes.
The model file names no subsystems; reactions are grouped by the subsystem or pathway that their identifiers have in BiGG, VMH, KEGG or MetaCyc, so a group may be only a fragment of its pathway.

- 10-methyl-undecanoyl-ACP + H+ + Malonyl-[acyl-carrier protein] -> 12-methyl-3-oxo-tridecanoyl-ACP + acyl carrier protein + CO2 in the cytosol. 10-methyl-undecanoyl-ACPmalonyl-[acyl-carrier-protein] C-acyltransferase (decarboxylating) (EC 2.3.1.41), encoded by 0000000.0.peg.102 and 0000000.0.peg.96.
- 12-methyl-3-oxo-tridecanoyl-ACP + H+ + NADPH <-> 12-methyl-3-hydroxy-tridecanoyl-ACP + NADP+ in the cytosol. 12-methyl-3-oxo-tridecanoyl-ACPNADP+ oxidoreductase (EC 1.1.1.100), encoded by 0000000.0.peg.99.
- 12-methyl-3-hydroxy-tridecanoyl-ACP -> 12-methyl-trans-tridec-2-enoyl-ACP + H2O in the cytosol. 12-methyl-3-hydroxy-tridecanoyl-ACP hydro-lyase (EC 4.2.1.59), encoded by 0000000.0.peg.1806.
- 10-methyl-dodecanoyl-ACP + H+ + Malonyl-[acyl-carrier protein] -> 12-methyl-3-oxo-tetra-decanoyl-ACP + acyl carrier protein + CO2 in the cytosol. 10-methyl-dodecanoyl-ACPmalonyl-[acyl-carrier-protein] C-acyltransferase (decarboxylating) (EC 2.3.1.41), encoded by 0000000.0.peg.102 and 0000000.0.peg.96.
- 12-methyl-3-oxo-tetra-decanoyl-ACP + H+ + NADPH <-> 12-methyl-3-hydroxy-tetra-decanoyl-ACP + NADP+ in the cytosol. 12-methyl-3-oxo-tetra-decanoyl-ACPNADP+ oxidoreductase (EC 1.1.1.100), encoded by 0000000.0.peg.99.
- 12-methyl-3-hydroxy-tetra-decanoyl-ACP -> 12-methyl-trans-tetra-dec-2-enoyl-ACP + H2O in the cytosol. 12-methyl-3-hydroxy-tetra-decanoyl-ACP hydro-lyase (EC 4.2.1.59), encoded by 0000000.0.peg.1806.
- 11-methyl-dodecanoyl-ACP + H+ + Malonyl-[acyl-carrier protein] -> 13-methyl-3-oxo-tetra-decanoyl-ACP + acyl carrier protein + CO2 in the cytosol. 11-methyl-dodecanoyl-ACPmalonyl-[acyl-carrier-protein] C-acyltransferase (decarboxylating) (EC 2.3.1.41), encoded by 0000000.0.peg.102 and 0000000.0.peg.96.
- 13-methyl-3-oxo-tetra-decanoyl-ACP + H+ + NADPH <-> 13-methyl-3-hydroxy-tetra-decanoyl-ACP + NADP+ in the cytosol. 13-methyl-3-oxo-tetra-decanoyl-ACPNADP+ oxidoreductase (EC 1.1.1.100), encoded by 0000000.0.peg.99.
- 13-methyl-3-hydroxy-tetra-decanoyl-ACP -> 13-methyl-trans-tetra-dec-2-enoyl-ACP + H2O in the cytosol. 13-methyl-3-hydroxy-tetra-decanoyl-ACP hydro-lyase (EC 4.2.1.59), encoded by 0000000.0.peg.1806.
- 12-methyl-tridecanoyl-ACP + H+ + Malonyl-[acyl-carrier protein] -> 14-methyl-3-oxo-pentadecanoyl-ACP + acyl carrier protein + CO2 in the cytosol. 12-methyl-tridecanoyl-ACPmalonyl-[acyl-carrier-protein] C-acyltransferase (decarboxylating) (EC 2.3.1.41), encoded by 0000000.0.peg.102 and 0000000.0.peg.96.
- 14-methyl-3-oxo-pentadecanoyl-ACP + H+ + NADPH <-> 14-methyl-3-hydroxy-pentadecanoyl-ACP + NADP+ in the cytosol. 14-methyl-3-oxo-pentadecanoyl-ACPNADP+ oxidoreductase (EC 1.1.1.100), encoded by 0000000.0.peg.99.
- 14-methyl-3-hydroxy-pentadecanoyl-ACP -> 14-methyl-trans-pentadec-2-enoyl-ACP + H2O in the cytosol. 14-methyl-3-hydroxy-pentadecanoyl-ACP hydro-lyase (EC 4.2.1.59), encoded by 0000000.0.peg.1806.
- 12-methyl-tetra-decanoyl-ACP + H+ + Malonyl-[acyl-carrier protein] -> 14-methyl-3-oxo-hexa-decanoyl-ACP + acyl carrier protein + CO2 in the cytosol. 12-methyl-tetra-decanoyl-ACPmalonyl-[acyl-carrier-protein] C-acyltransferase (decarboxylating) (EC 2.3.1.41), encoded by 0000000.0.peg.102 and 0000000.0.peg.96.
- 14-methyl-3-oxo-hexa-decanoyl-ACP + H+ + NADPH <-> 14-methyl-3-hydroxy-hexa-decanoyl-ACP + NADP+ in the cytosol. 14-methyl-3-oxo-hexa-decanoyl-ACPNADP+ oxidoreductase (EC 1.1.1.100), encoded by 0000000.0.peg.99.
- 14-methyl-3-hydroxy-hexa-decanoyl-ACP -> 14-methyl-trans-hexa-dec-2-enoyl-ACP + H2O in the cytosol. 14-methyl-3-hydroxy-hexa-decanoyl-ACP hydro-lyase (EC 4.2.1.59), encoded by 0000000.0.peg.1806.
- 13-methyl-tetra-decanoyl-ACP + H+ + Malonyl-[acyl-carrier protein] -> 15-methyl-3-oxo-hexa-decanoyl-ACP + acyl carrier protein + CO2 in the cytosol. 13-methyl-tetra-decanoyl-ACPmalonyl-[acyl-carrier-protein] C-acyltransferase (decarboxylating) (EC 2.3.1.41), encoded by 0000000.0.peg.102 and 0000000.0.peg.96.
- 15-methyl-3-oxo-hexa-decanoyl-ACP + H+ + NADPH <-> 15-methyl-3-hydroxy-hexa-decanoyl-ACP + NADP+ in the cytosol. 15-methyl-3-oxo-hexa-decanoyl-ACPNADP+ oxidoreductase (EC 1.1.1.100), encoded by 0000000.0.peg.99.
- 15-methyl-3-hydroxy-hexa-decanoyl-ACP -> 15-methyl-trans-hexa-dec-2-enoyl-ACP + H2O in the cytosol. 15-methyl-3-hydroxy-hexa-decanoyl-ACP hydro-lyase (EC 4.2.1.59), encoded by 0000000.0.peg.1806.
- 2-methylpropionyl-ACP,isobutyryl-ACP + H+ + Malonyl-[acyl-carrier protein] -> 4-methyl-3-oxo-pentanoyl-ACP + acyl carrier protein + CO2 in the cytosol. 2-methylpropionyl-ACPmalonyl-[acyl-carrier-protein] C-acyltransferase (decarboxylating) (EC 2.3.1.41), encoded by 0000000.0.peg.102 and 0000000.0.peg.96.
- 4-methyl-3-oxo-pentanoyl-ACP + H+ + NADPH <-> 4-methyl-3-hydroxy-pentanoyl-ACP + NADP+ in the cytosol. 4-methyl-3-oxo-pentanoyl-ACPNADP+ oxidoreductase (EC 1.1.1.100), encoded by 0000000.0.peg.99.
- 4-methyl-3-hydroxy-pentanoyl-ACP -> 4-methyl-trans-pent-2-enoyl-ACP + H2O in the cytosol. 4-methyl-3-hydroxy-pentanoyl-ACP hydro-lyase (EC 4.2.1.59), encoded by 0000000.0.peg.1806.
- 3-methylbutanoyl-ACP,isovaleryl-ACP + H+ + Malonyl-[acyl-carrier protein] -> 5-methyl-3-oxo-hexanoyl-ACP + acyl carrier protein + CO2 in the cytosol. 3-methylbutanoyl-ACPmalonyl-[acyl-carrier-protein] C-acyltransferase (decarboxylating) (EC 2.3.1.41), encoded by 0000000.0.peg.102 and 0000000.0.peg.96.
- 5-methyl-3-oxo-hexanoyl-ACP + H+ + NADPH <-> 5-methyl-3-hydroxy-hexanoyl-ACP + NADP+ in the cytosol. 5-methyl-3-oxo-hexanoyl-ACPNADP+ oxidoreductase (EC 1.1.1.100), encoded by 0000000.0.peg.99.
- 5-methyl-3-hydroxy-hexanoyl-ACP -> 5-methyl-trans-hex-2-enoyl-ACP + H2O in the cytosol. 5-methyl-3-hydroxy-hexanoyl-ACP hydro-lyase (EC 4.2.1.59), encoded by 0000000.0.peg.1806.
- 2-methylbutanoyl-ACP,2-methylbutyryl-ACP + H+ + Malonyl-[acyl-carrier protein] -> 4-methyl-3-oxo-hexanoyl-ACP + acyl carrier protein + CO2 in the cytosol. 4-methyl-3-oxo-hexanoyl-ACPmalonyl-[acyl-carrier-protein] C-acyltransferase (decarboxylating) (EC 2.3.1.41), encoded by 0000000.0.peg.102 and 0000000.0.peg.96.
- 4-methyl-3-oxo-hexanoyl-ACP + H+ + NADPH <-> 4-methyl-3-hydroxy-hexanoyl-ACP + NADP+ in the cytosol. 4-methyl-3-oxo-hexanoyl-ACPNADP+ oxidoreductase (EC 1.1.1.100), encoded by 0000000.0.peg.99.
- 4-methyl-3-hydroxy-hexanoyl-ACP -> 4-methyl-trans-hex-2-enoyl-ACP + H2O in the cytosol. 4-methyl-3-hydroxy-hexanoyl-ACP hydro-lyase (EC 4.2.1.59), encoded by 0000000.0.peg.1806.
- 4-methyl-pentanoyl-ACP + H+ + Malonyl-[acyl-carrier protein] -> 6-methyl-3-oxo-heptanoyl-ACP + acyl carrier protein + CO2 in the cytosol. 4-methyl-pentanoyl-ACPmalonyl-[acyl-carrier-protein] C-acyltransferase (decarboxylating) (EC 2.3.1.41), encoded by 0000000.0.peg.102 and 0000000.0.peg.96.
- 6-methyl-3-oxo-heptanoyl-ACP + H+ + NADPH <-> 6-methyl-3-hydroxy-heptanoyl-ACP + NADP+ in the cytosol. 6-methyl-3-oxo-heptanoyl-ACPNADP+ oxidoreductase (EC 1.1.1.100), encoded by 0000000.0.peg.99.
- 6-methyl-3-hydroxy-heptanoyl-ACP -> 6-methyl-trans-hept-2-enoyl-ACP + H2O in the cytosol. 6-methyl-3-hydroxy-heptanoyl-ACP hydro-lyase (EC 4.2.1.59), encoded by 0000000.0.peg.1806.
- 4-methyl-hexanoyl-ACP + H+ + Malonyl-[acyl-carrier protein] -> 6-methyl-3-oxo-octanoyl-ACP + acyl carrier protein + CO2 in the cytosol. 4-methyl-hexanoyl-ACPmalonyl-[acyl-carrier-protein] C-acyltransferase (decarboxylating) (EC 2.3.1.41), encoded by 0000000.0.peg.102 and 0000000.0.peg.96.
- 6-methyl-3-oxo-octanoyl-ACP + H+ + NADPH <-> 6-methyl-3-hydroxy-octanoyl-ACP + NADP+ in the cytosol. 6-methyl-3-oxo-octanoyl-ACPNADP+ oxidoreductase (EC 1.1.1.100), encoded by 0000000.0.peg.99.
- 6-methyl-3-hydroxy-octanoyl-ACP -> 6-methyl-trans-oct-2-enoyl-ACP + H2O in the cytosol. 6-methyl-3-hydroxy-octanoyl-ACP hydro-lyase (EC 4.2.1.59), encoded by 0000000.0.peg.1806.
- 5-methyl-hexanoyl-ACP + H+ + Malonyl-[acyl-carrier protein] -> 7-methyl-3-oxo-octanoyl-ACP + acyl carrier protein + CO2 in the cytosol. 5-methyl-hexanoyl-ACPmalonyl-[acyl-carrier-protein] C-acyltransferase (decarboxylating) (EC 2.3.1.41), encoded by 0000000.0.peg.102 and 0000000.0.peg.96.
- 7-methyl-3-oxo-octanoyl-ACP + H+ + NADPH <-> 7-methyl-3-hydroxy-octanoyl-ACP + NADP+ in the cytosol. 7-methyl-3-oxo-octanoyl-ACPNADP+ oxidoreductase (EC 1.1.1.100), encoded by 0000000.0.peg.99.
- 7-methyl-3-hydroxy-octanoyl-ACP -> 7-methyl-trans-oct-2-enoyl-ACP + H2O in the cytosol. 7-methyl-3-hydroxy-octanoyl-ACP hydro-lyase (EC 4.2.1.59), encoded by 0000000.0.peg.1806.
- 6-methyl-heptanoyl-ACP + H+ + Malonyl-[acyl-carrier protein] -> 8-methyl-3-oxo-nonanoyl-ACP + acyl carrier protein + CO2 in the cytosol. 6-methyl-heptanoyl-ACPmalonyl-[acyl-carrier-protein] C-acyltransferase (decarboxylating) (EC 2.3.1.41), encoded by 0000000.0.peg.102 and 0000000.0.peg.96.
- 8-methyl-3-oxo-nonanoyl-ACP + H+ + NADPH <-> 8-methyl-3-hydroxy-nonanoyl-ACP + NADP+ in the cytosol. 8-methyl-3-oxo-nonanoyl-ACPNADP+ oxidoreductase (EC 1.1.1.100), encoded by 0000000.0.peg.99.
- 8-methyl-3-hydroxy-nonanoyl-ACP -> 8-methyl-trans-non-2-enoyl-ACP + H2O in the cytosol. 8-methyl-3-hydroxy-nonanoyl-ACP hydro-lyase (EC 4.2.1.59), encoded by 0000000.0.peg.1806.
- 6-methyl-octanoyl-ACP + H+ + Malonyl-[acyl-carrier protein] -> 8-methyl-3-oxo-decanoyl-ACP + acyl carrier protein + CO2 in the cytosol. 6-methyl-octanoyl-ACPmalonyl-[acyl-carrier-protein] C-acyltransferase (decarboxylating) (EC 2.3.1.41), encoded by 0000000.0.peg.102 and 0000000.0.peg.96.
- 8-methyl-3-oxo-decanoyl-ACP + H+ + NADPH <-> 8-methyl-3-hydroxy-decanoyl-ACP + NADP+ in the cytosol. 8-methyl-3-oxo-decanoyl-ACPNADP+ oxidoreductase (EC 1.1.1.100), encoded by 0000000.0.peg.99.
- 8-methyl-3-hydroxy-decanoyl-ACP -> 8-methyl-trans-dec-2-enoyl-ACP + H2O in the cytosol. 8-methyl-3-hydroxy-decanoyl-ACP hydro-lyase (EC 4.2.1.59), encoded by 0000000.0.peg.1806.
- 7-methyl-octanoyl-ACP + H+ + Malonyl-[acyl-carrier protein] -> 9-methyl-3-oxo-decanoyl-ACP + acyl carrier protein + CO2 in the cytosol. 7-methyl-octanoyl-ACPmalonyl-[acyl-carrier-protein] C-acyltransferase (decarboxylating) (EC 2.3.1.41), encoded by 0000000.0.peg.102 and 0000000.0.peg.96.
- 9-methyl-3-oxo-decanoyl-ACP + H+ + NADPH <-> 9-methyl-3-hydroxy-decanoyl-ACP + NADP+ in the cytosol. 9-methyl-3-oxo-decanoyl-ACPNADP+ oxidoreductase (EC 1.1.1.100), encoded by 0000000.0.peg.99.
- 9-methyl-3-hydroxy-decanoyl-ACP -> 9-methyl-trans-dec-2-enoyl-ACP + H2O in the cytosol. 9-methyl-3-hydroxy-decanoyl-ACP hydro-lyase (EC 4.2.1.59), encoded by 0000000.0.peg.1806.
- 8-methyl-decanoyl-ACP + H+ + Malonyl-[acyl-carrier protein] -> 10-methyl-3-oxo-dodecanoyl-ACP + acyl carrier protein + CO2 in the cytosol. 8-methyl-decanoyl-ACPmalonyl-[acyl-carrier-protein] C-acyltransferase (decarboxylating) (EC 2.3.1.41), encoded by 0000000.0.peg.102 and 0000000.0.peg.96.
- 10-methyl-3-oxo-dodecanoyl-ACP + H+ + NADPH <-> 10-methyl-3-hydroxy-dodecanoyl-ACP + NADP+ in the cytosol. 10-methyl-3-oxo-dodecanoyl-ACPNADP+ oxidoreductase (EC 1.1.1.100), encoded by 0000000.0.peg.99.
- 10-methyl-3-hydroxy-dodecanoyl-ACP -> 10-methyl-trans-dodec-2-enoyl-ACP + H2O in the cytosol. 10-methyl-3-hydroxy-dodecanoyl-ACP hydro-lyase (EC 4.2.1.59), encoded by 0000000.0.peg.1806.
- 8-methyl-nonanoyl-ACP + H+ + Malonyl-[acyl-carrier protein] -> 10-methyl-3-oxo-undecanoyl-ACP + acyl carrier protein + CO2 in the cytosol. 8-methyl-nonanoyl-ACPmalonyl-[acyl-carrier-protein] C-acyltransferase (decarboxylating) (EC 2.3.1.41), encoded by 0000000.0.peg.102 and 0000000.0.peg.96.
- 10-methyl-3-oxo-undecanoyl-ACP + H+ + NADPH <-> 10-methyl-3-hydroxy-undecanoyl-ACP + NADP+ in the cytosol. 10-methyl-3-oxo-undecanoyl-ACPNADP+ oxidoreductase (EC 1.1.1.100), encoded by 0000000.0.peg.99.
- 10-methyl-3-hydroxy-undecanoyl-ACP -> 10-methyl-trans-undec-2-enoyl-ACP + H2O in the cytosol. 10-methyl-3-hydroxy-undecanoyl-ACP hydro-lyase (EC 4.2.1.59), encoded by 0000000.0.peg.1806.
- 9-methyl-decanoyl-ACP + H+ + Malonyl-[acyl-carrier protein] -> 11-methyl-3-oxo-dodecanoyl-ACP + acyl carrier protein + CO2 in the cytosol. 9-methyl-decanoyl-ACPmalonyl-[acyl-carrier-protein] C-acyltransferase (decarboxylating) (EC 2.3.1.41), encoded by 0000000.0.peg.102 and 0000000.0.peg.96.
- 11-methyl-3-oxo-dodecanoyl-ACP + H+ + NADPH <-> 11-methyl-3-hydroxy-dodecanoyl-ACP + NADP+ in the cytosol. 11-methyl-3-oxo-dodecanoyl-ACPNADP+ oxidoreductase (EC 1.1.1.100), encoded by 0000000.0.peg.99.
- 11-methyl-3-hydroxy-dodecanoyl-ACP -> 11-methyl-trans-dodec-2-enoyl-ACP + H2O in the cytosol. 11-methyl-3-hydroxy-dodecanoyl-ACP hydro-lyase (EC 4.2.1.59), encoded by 0000000.0.peg.1806.
- ATP + CoA + Fatty acid (Anteiso-C15:0) <-> fa4coa,Anteiso-C15:0 CoA Anteisopentadecanoyl-CoA + AMP + Diphosphate in the cytosol. fatty-acid--CoA ligase (ANTEISO15) (EC 6.2.1.3), encoded by 0000000.0.peg.53.
- ATP + CoA + Fatty acid (Anteiso-C17:0) <-> fa12coa,Anteiso-C17:0 CoA Anteisoheptadecanoyl-CoA + AMP + Diphosphate in the cytosol. fatty-acid--CoA ligase (ANTEISO17) (EC 6.2.1.3), encoded by 0000000.0.peg.53.
- ATP + CoA + Fatty acid (Iso-C14:0) <-> AMP + fa1coa,Iso-C14:0 CoA Isotetradecanoyl-CoA + Diphosphate in the cytosol. fatty-acid--CoA ligase (ISO14) (EC 6.2.1.3), encoded by 0000000.0.peg.53.
- ATP + CoA + Fatty acid (Iso-C15:0) <-> AMP + fa3coa,Iso-C15:0 CoA Isopentadecanoyl-CoA + Diphosphate in the cytosol. fatty-acid--CoA ligase (ISO15) (EC 6.2.1.3), encoded by 0000000.0.peg.53.
- ATP + CoA + Fatty acid (iso-C16:0) <-> AMP + fa6coa,Iso-C16:0 CoA Isohexadecanoyl-CoA + Diphosphate in the cytosol. fatty-acid--CoA ligase (ISO16) (EC 6.2.1.3), encoded by 0000000.0.peg.53.
- ATP + CoA + Fatty acid (Iso-C17:0) <-> AMP + fa11coa, Iso-C17:0 CoA Isoheptadecanoyl-CoA + Diphosphate in the cytosol. fatty-acid--CoA ligase (ISO17) (EC 6.2.1.3), encoded by 0000000.0.peg.53.
- 2 H+ + Malonyl-[acyl-carrier protein] + Myristoyl-ACP (n-C14:0ACP) + NADPH -> R-3-hydroxypalmitoyl-[acyl-carrier protein] + acyl carrier protein + CO2 + NADP+ in the cytosol. 3-hydroxy-palmetoyl-ACP synthesis (EC 2.3.1.41), no gene assigned.